One subsystem of Recon3_3 (opencobra/COBRA.papers), a genome-scale metabolic model of Homo sapiens: 2583 reactions and 273 genes (part 19 of 20).
The model file names no subsystems; reactions are grouped by the subsystem or pathway that their identifiers have in BiGG, VMH, KEGG or MetaCyc, so a group may be only a fragment of its pathway.

- Lithocholic acid-24glucuronide, CDCA-24G [cytosol] <-> Lithocholic acid-24glucuronide, CDCA-24G [endoplasmic reticulum]. Glucuronidated Compound Transport (LCA-24G), no gene assigned. Based on BILDGLCURtr on VMH, which transports similar compound. AH
- H2O [cytosol] + ATP [cytosol] + Lithocholic acid-3glucuronide, CDCA-3G [cytosol] -> H+ [cytosol] + ADP [cytosol] + Orthophosphate [cytosol] + Lithocholic acid-3glucuronide, CDCA-3G [extracellular space]. Glucuronidated bile acid excretion (LCA-3G), encoded by ABCC3 or ABCB11 or ABCC3 or ABCC3 or ABCC2 or ABCG2. PMID 10529008, 25210150. Glucuronidated bile acids in the liver are readily excreted into urine and/or bile. Glucuronidated BAs in the ileocyte and colonocyte are exported across apical membrane by MRP2 or ABCG2 or across the basolateral membrane by MRP3. AH
- Lithocholic acid-3glucuronide, CDCA-3G [cytosol] <-> Lithocholic acid-3glucuronide, CDCA-3G [endoplasmic reticulum]. Glucuronidated Compound Transport (LCA-3G), no gene assigned. Based on BILDGLCURtr on VMH, which transports similar compound. AH
- Hyodesoxycholic Acid [cytosol] <-> Hyodesoxycholic Acid [endoplasmic reticulum]. Bile salt transport (hyodeoxycholic acid), no gene assigned. PMID 15975683. Based on r0970 on VMH, which transports similar compound. AH
- 1-Alpha,25-Dihydroxyvitamin D2 [cytosol] <-> 1-Alpha,25-Dihydroxyvitamin D2 [extracellular space]. 1A25HVITD2t, no gene assigned.
- H2O [cytosol] + 1-Methylnicotinamide [cytosol] + ATP [cytosol] -> H+ [cytosol] + 1-Methylnicotinamide [extracellular space] + ADP [cytosol] + Orthophosphate [cytosol]. N1-Methylnicotinamide Transport, no gene assigned. IT based on information in Bender, 2003, 2nd Ed., Nutritional Biochemistry of the Vitamins, p. 206
- 1-Methylnicotinamide [extracellular space] <-> 1-Methylnicotinamide [cytosol]. Transport of 1-Methylnicotinamide, no gene assigned. PMID 24870542. curation of Harvey. Addition of new rxns to Recon for enabling accurate whole-body physiology. Genes/proteins for the metabolic reactions occurance in the respective organ come from Human proteome data by Kim et al. Corresponding metabolites needed to be mentioned with transport reactions.
- 25-Hydroxyvitamin D2 [cytosol] -> 25-Hydroxyvitamin D2 [extracellular space]. 25-Hydroxyvitamin D2 Transport from Cytoplasm, no gene assigned. is found in blood --> subsequently has to be transported but how? based on Vitamins, G.F.M. Ball,2004, Blackwell publishing, 1st ed (book) pg.193 IT
- 25-Hydroxyvitamin D2 [extracellular space] -> 25-Hydroxyvitamin D2 [cytosol]. 25-Hydroxyvitamin D2 Transport in Cytoplasm, no gene assigned. PMID 12045394. is found in blood --> subsequently has to be transported but how? based on Vitamins, G.F.M. Ball,2004, Blackwell publishing, 1st ed (book) pg.193 IT. Biochemicql
- Calcidiol [cytosol] -> Calcidiol [extracellular space]. 25-Hydroxyvitamin D3 Transport from Cytoplasm, no gene assigned. PMID 12045394. is found in blood --> subsequently has to be transported but how? based on Vitamins, G.F.M. Ball,2004, Blackwell publishing, 1st ed (book) pg.193 IT. Biochemical
- Calcidiol [extracellular space] -> Calcidiol [cytosol]. Vitamin D Transport by Magalin And Cubulin, encoded by GC and LRP2 and CUBN. is found in blood --> subsequently has to be transported but how? based on Vitamins, G.F.M. Ball,2004, Blackwell publishing, 1st ed (book) pg.193 IT
- 5-Methyltetrahydrofolate [extracellular space] <-> 5-Methyltetrahydrofolate [cytosol]. 5-Methyltetrahydrofolate Transport via Receptor Binding And Protolysis, encoded by FOLR1 or FOLR1 or FOLR1 or FOLR1 or FOLR3 or FOLR1 or FOLR1. PMID 15094208.
- H2O [cytosol] + 5-Methyltetrahydrofolate [extracellular space] <-> H2O [extracellular space] + 5-Methyltetrahydrofolate [cytosol]. 5-Methyltetrahydrofolate Transport via Anion Exchange, encoded by SLC19A1 or SLC19A1. PMID 11375437, 14770311.
- 5-Methyltetrahydrofolate [cytosol] -> 5-Methyltetrahydrofolate [extracellular space]. Transport of Thf, Extracellular, no gene assigned. 5-methylfolate is found in the portal circulation, so this reaction was added as folate exit from the enterocytes. The transport is carrier proteen mediated, Na+ independant and electro-neutral.
- H2O [cytosol] + ATP [cytosol] + Adrenaline [cytosol] -> H+ [cytosol] + ADP [cytosol] + Orthophosphate [cytosol] + Adrenaline [extracellular space]. Adrenaline Secretion via Secretory Vesicle (ATP Driven), encoded by SLC18A1 or SLC18A2. PMID 12827358, 15383652. SAB This reaction represents the ATP driven secretion of adrnl from the cell.  It leaves out the vesicle because that is not a compartment.  ATP:H ratio is assumed as 1:3 for vacuolar ATPase and substrate:h ratio is 1:2.  This gives a 3:2 ratio for substrate:ATP
- Adrenaline [extracellular space] <-> Adrenaline [cytosol]. Adrenaline (Epinephrine) Transport, Uniport, no gene assigned. PMID 21749716. taken from RBC model
- 2 Sodium [extracellular space] + Creatine [extracellular space] <-> 2 Sodium [cytosol] + Creatine [cytosol]. Creatine Transport (Sodium Symport) (2:1), encoded by SLC6A8 or SLC6A10P. PMID 12719981.
- Creatine [cytosol] <-> Creatine [extracellular space]. Neurotransmitter:Sodium Symporter (Nss) Tcdb:2.A.22.3.4, encoded by SLC6A8. PMID 11165387, 12110547, 12145274, 15918910, 3896131, 9386672.
- Glycochenodeoxycholate [extracellular space] <-> Glycochenodeoxycholate [cytosol]. Bile Acid Intracellular Transport, no gene assigned. unknown mechanism, however bile acids need to be secreted out of the cell NJ
- H2O [cytosol] + ATP [cytosol] + Glycochenodeoxycholate [cytosol] -> H+ [cytosol] + ADP [cytosol] + Orthophosphate [cytosol] + Glycochenodeoxycholate [extracellular space]. ATP-Binding Cassette (ABC) Tcdb:3.A.1.201.2, encoded by ABCB11. PMID 14716480, 15209530, 15297262, 1599411, 17416343, 9068608.
- Glycochenodeoxycholate [extracellular space] + Lepidimoide [extracellular space] -> Glycochenodeoxycholate [cytosol] + Lepidimoide [cytosol]. Active Transport, no gene assigned. PMID 14716480, 15209530, 15297262, 1599411, 17416343, 9068608.
- 2 Sodium [extracellular space] + Glycochenodeoxycholate [extracellular space] -> 2 Sodium [cytosol] + Glycochenodeoxycholate [cytosol]. Glycoside-Pentoside-Hexuronide (Gph):Cation Symporter Tcdb:2.A.28.1.1, encoded by SLC10A1. PMID 11076396, 11819755, 17404808, 6384004.
- Sodium [cytosol] + Octadecenoate (N-C18:1) [cytosol] <-> Sodium [extracellular space] + Octadecenoate (N-C18:1) [extracellular space]. Fatty Acid Electroneutral Transport, encoded by SLC27A1 or SLC27A1. PMID 12856180, 15522816. electroneutral transport NJ
- Octadecenoate (N-C18:1) [extracellular space] <-> Octadecenoate (N-C18:1) [cytosol]. Fatty Acid Transport via Diffusion, encoded by SLC27A5. PMID 11788354, 12864740.
- H2O [cytosol] + ATP [cytosol] + Octadecenoate (N-C18:1) [cytosol] -> H+ [cytosol] + ADP [cytosol] + Orthophosphate [cytosol] + Octadecenoate (N-C18:1) [extracellular space]. ATP-Binding Cassette (ABC) Tcdb:3.A.1.211.1 (EC 1.3.3.6), encoded by ABCA1. PMID 16858612.
- ATP [cytosol] + CoA [cytosol] + Octadecenoate (N-C18:1) [extracellular space] -> AMP [cytosol] + Diphosphate [cytosol] + Octadecenoyl Coenzyme A (N-C18:1 Coenzyme A) [cytosol]. Uptake of Octadecenoate, encoded by SLC27A4. PMID 10518211, 20086080, 12856180. major intestinal fatty acid transport protein, may also act in co-ordination with acyl co-A synthetase. The transport is ATP driven, further the transporter itself has fatty acid activating enzymic properties (PMID: 12856180).
- Sodium [cytosol] + Octadecanoate (N-C18:0) [cytosol] <-> Sodium [extracellular space] + Octadecanoate (N-C18:0) [extracellular space]. Fatty Acid Electroneutral Transport, encoded by SLC27A1 or SLC27A1. PMID 12856180, 15522816. electroneutral transport NJ
- Octadecanoate (N-C18:0) [extracellular space] <-> Octadecanoate (N-C18:0) [cytosol]. Fatty Acid Transport via Diffusion, encoded by SLC27A5. PMID 11788354, 12864740.
- H2O [cytosol] + ATP [cytosol] + Octadecanoate (N-C18:0) [cytosol] -> H+ [cytosol] + ADP [cytosol] + Orthophosphate [cytosol] + Octadecanoate (N-C18:0) [extracellular space]. HMR 0253, encoded by ABCA1. PMID 16858612.
- ATP [cytosol] + CoA [cytosol] + Octadecanoate (N-C18:0) [extracellular space] -> AMP [cytosol] + Diphosphate [cytosol] + Stearoyl Coenzyme A (N-C18:0 Coenzyme A) [cytosol]. Uptake of Octadecanoate (N-C18:0) (EC 6.2.1.3), no gene assigned. PMID 10518211, 20086080, 12856180.
- Sodium [cytosol] + Nervonic Acid [cytosol] <-> Sodium [extracellular space] + Nervonic Acid [extracellular space]. Fatty Acid Electroneutral Transport, encoded by SLC27A5 or SLC27A2. PMID 10479480, 12856180, 15522816. electroneutral transport NJ
- H2O [cytosol] + ATP [cytosol] + Nervonic Acid [extracellular space] -> H+ [cytosol] + ADP [cytosol] + Orthophosphate [cytosol] + Nervonic Acid [cytosol]. Transport of 15-Tetracosenoate, Diffusion, encoded by SLC27A1 or SLC27A2 or SLC27A3 or SLC27A4 or SLC27A5 or SLC27A6. PMID 16868315, 17901542, 17495600. fatty acid transport proteins mediate the uptake of long and very long chain fatty acids. These transport proteins are widely distributed and thought to possess fatty acid activating properties. May requires other proteins also.
- H2O [cytosol] + ATP [cytosol] + Nervonic Acid [cytosol] -> H+ [cytosol] + ADP [cytosol] + Orthophosphate [cytosol] + Nervonic Acid [extracellular space]. Transport of 15-Tetracosenoate, Active Transport, no gene assigned. PMID 23104810, 24653705, 9831619, 5555776. Energy required for efflux of long chain fatty acids. We surmised that E. coli already possesses the ability to secrete FFA via native drug efflux pumps or other transport machinery and sought to identify the genes responsible in this study such that they could be overexpressed to allow improved production of FFA.
- Histamine [extracellular space] <-> Histamine [cytosol]. Histamine Uniport, encoded by SLC22A3 or SLC22A2 or SLC22A2 or SLC22A5. PMID 12883891. SAB electrogenic, Na indepdendent & rev NJ
- H2O [cytosol] + ATP [cytosol] + Histamine [cytosol] -> H+ [cytosol] + ADP [cytosol] + Orthophosphate [cytosol] + Histamine [extracellular space]. Histamine Secretion via Secretory Vesicle (ATP Driven) (EC 2.7.1.1), encoded by SLC18A1 or SLC18A2. PMID 12827358, 15383652. SAB This reaction represents the ATP driven secretion of hista from the cell.  It leaves out the vesicle because that is not a compartment.  ATP:H ratio is assumed as 1:3 for vacuolar ATPase and substrate:h ratio is 1:2.  This gives a 3:2 ratio for substrate:ATP
- Gamma-Linolenate [extracellular space] <-> Gamma-Linolenate [cytosol]. Fatty Acid Transport via Diffusion, encoded by SLC27A5. PMID 11788354, 12864740.
- H2O [cytosol] + ATP [cytosol] + Gamma-Linolenate [cytosol] -> H+ [cytosol] + ADP [cytosol] + Orthophosphate [cytosol] + Gamma-Linolenate [extracellular space]. ATP-Binding Cassette (ABC) Tcdb:3.A.1.211.1, encoded by ABCA1. PMID 16858612.
- H2O [cytosol] + ATP [cytosol] + Metanephrine [cytosol] -> H+ [cytosol] + ADP [cytosol] + Orthophosphate [cytosol] + Metanephrine [extracellular space]. Metanephrine Secretion via Secretory Vesicle (ATP Driven) (EC 1.1.1.37), no gene assigned. metanephrine vesicular, ATP dependent transport - no strict evidence for this mode, added by analogy to adrnl vesicular transport reaction (both catechols that must be secreted out of the cell). NJ
- Metanephrine [extracellular space] <-> Metanephrine [cytosol]. Transport of Metanephrine, no gene assigned. PMID 24870542. curation of Harvey. Addition of new rxns to Recon for enabling accurate whole-body physiology. Genes/proteins for the metabolic reactions occurance in the respective organ come from Human proteome data by Kim et al. Corresponding metabolites needed to be mentioned with transport reactions.
- 2 Sodium [extracellular space] + Norepinephrine [extracellular space] <-> 2 Sodium [cytosol] + Norepinephrine [cytosol]. Transport of Norepinephrine  via Sodium Symport (1:2), Reversible, encoded by SLC6A2 or SLC6A3. PMID 12719981.
- Norepinephrine [extracellular space] <-> Norepinephrine [cytosol]. Transport of Norepinephrine via Uniport, encoded by SLC22A3 or SLC22A2 or SLC22A2 or SLC22A1. PMID 12883891. SAB electrogenic, Na indepdendent & rev NJ
- H2O [cytosol] + ATP [cytosol] + Norepinephrine [cytosol] -> H+ [cytosol] + ADP [cytosol] + Orthophosphate [cytosol] + Norepinephrine [extracellular space]. Secretion of Noradrenaline  via Secretory Vesicle (ATP Driven) (EC 2.7.7.18), encoded by SLC18A1 or SLC18A2. PMID 12827358, 15383652. SAB This reaction represents the ATP driven secretion of nrpphr from the cell.  It leaves out the vesicle because that is not a compartment.  ATP:H ratio is assumed as 1:3 for vacuolar ATPase and substrate:h ratio is 1:2.  This gives a 3:2 ratio for substrate:ATP
- Sodium [extracellular space] + Norepinephrine [extracellular space] -> Sodium [cytosol] + Norepinephrine [cytosol]. HMR 9615, encoded by SLC6A2 or SLC6A3.
- H2O [cytosol] + ATP [cytosol] + Phosphatidylethanolamine [extracellular space] -> H+ [cytosol] + ADP [cytosol] + Orthophosphate [cytosol] + Phosphatidylethanolamine [cytosol]. Phosphatidylethanolamine Flippase (EC 3.6.3.1), encoded by ATP8A1 or ATP10A or ABCB4. PMID 10198212, 10856717, 11353404. See PMID: 10856717 - flippase activity NJ
- Phosphatidylethanolamine [extracellular space] <-> Phosphatidylethanolamine [cytosol]. Phosphatidylethanolamine Transport, no gene assigned. PMID 11591435, 12814641, 15599942, 1679347, 7487879, 8188243.
- H2O [cytosol] + ATP [cytosol] + Phosphatidylethanolamine [cytosol] -> H+ [cytosol] + ADP [cytosol] + Orthophosphate [cytosol] + Phosphatidylethanolamine [extracellular space]. HMR 0469, no gene assigned. PMID 12663868, 16622704, 17404808.
- Phosphatidylglycerol [extracellular space] <-> Phosphatidylglycerol [cytosol]. Phosphatidylglycerol Transport, no gene assigned. PMID 2164460, 6290284.
- H2O [cytosol] + ATP [cytosol] + Phosphatidylglycerol [cytosol] -> H+ [cytosol] + ADP [cytosol] + Orthophosphate [cytosol] + Phosphatidylglycerol [extracellular space]. Phosphatidylglycerol Transport by ABCa3, encoded by ABCA3.
- H2O [cytosol] + ATP [cytosol] + Phylloquinone [extracellular space] -> H+ [cytosol] + ADP [cytosol] + Orthophosphate [cytosol] + Phylloquinone [cytosol]. Transport of Phylloquinone (EC 2.7.8.11), no gene assigned.
- Phylloquinone [cytosol] -> Phylloquinone [extracellular space]. Transport of Vitamin K into Lymph, no gene assigned. PMID 18841274. vit K release into lymph via chylomicrons
- H+ [extracellular space] + D-Proline [extracellular space] <-> H+ [cytosol] + D-Proline [cytosol]. D-Proline Reversible Transport via Proton Symport, encoded by SLC36A1. PMID 11390972, 11959859. NCD SAB D form
- D-Proline [cytosol] <-> D-Proline [extracellular space]. D-Proline Transport, Extracellular, no gene assigned. added during gap-filling. Diffusion into the blood is assumed.
- H2O [cytosol] + ATP [cytosol] + Phosphatidylserine [extracellular space] -> H+ [cytosol] + ADP [cytosol] + Orthophosphate [cytosol] + Phosphatidylserine [cytosol]. Phosphatidylserine Flippase, encoded by ATP8A1 or ATP10A. PMID 10198212, 10856717, 11353404. See PMID: 10856717 - flippase activity NJ
- Phosphatidylserine [extracellular space] <-> Phosphatidylserine [cytosol]. Transport of Phosphatidylserine, no gene assigned.
- H2O [cytosol] + ATP [cytosol] + Phosphatidylserine [cytosol] -> H+ [cytosol] + ADP [cytosol] + Orthophosphate [cytosol] + Phosphatidylserine [extracellular space]. Phosphatidylserine Transport by ABCa1, encoded by ABCA1.
- Pentadecanoic Acid [extracellular space] <-> Pentadecanoic Acid [cytosol]. Fatty Acid Transport via Diffusion, no gene assigned.
- H2O [cytosol] + ATP [cytosol] + Pentadecanoic Acid [cytosol] -> H+ [cytosol] + ADP [cytosol] + Orthophosphate [cytosol] + Pentadecanoic Acid [extracellular space]. HMR 0215, encoded by ABCA1.
- Stearidonic Acid C18:4, N-3 [extracellular space] <-> Stearidonic Acid C18:4, N-3 [cytosol]. Fatty Acid Transport via Diffusion, no gene assigned. PMID 11788354, 12864740.
- H2O [cytosol] + ATP [cytosol] + Stearidonic Acid C18:4, N-3 [cytosol] -> H+ [cytosol] + ADP [cytosol] + Orthophosphate [cytosol] + Stearidonic Acid C18:4, N-3 [extracellular space]. ATP-Binding Cassette (ABC) Tcdb:3.A.1.211.1 (EC 1.3.3.6), encoded by ABCA1. PMID 16858612.
- 6Z,9Z,12Z,15Z,18Z,21Z-Tetracosahexaenoic Acid [extracellular space] <-> 6Z,9Z,12Z,15Z,18Z,21Z-Tetracosahexaenoic Acid [cytosol]. Fatty Acid Transport via Diffusion, no gene assigned. PMID 11788354, 12864740.
- H2O [cytosol] + ATP [cytosol] + 6Z,9Z,12Z,15Z,18Z,21Z-Tetracosahexaenoic Acid [cytosol] -> H+ [cytosol] + ADP [cytosol] + Orthophosphate [cytosol] + 6Z,9Z,12Z,15Z,18Z,21Z-Tetracosahexaenoic Acid [extracellular space]. HMR 0375, encoded by ABCA1.
- 9Z,12Z,15Z,18Z,21Z-Tetracosapentaenoic Acid [extracellular space] <-> 9Z,12Z,15Z,18Z,21Z-Tetracosapentaenoic Acid [cytosol]. Fatty Acid Transport via Diffusion, no gene assigned. PMID 11788354, 12864740.
- H2O [cytosol] + ATP [cytosol] + 9Z,12Z,15Z,18Z,21Z-Tetracosapentaenoic Acid [cytosol] -> H+ [cytosol] + ADP [cytosol] + Orthophosphate [cytosol] + 9Z,12Z,15Z,18Z,21Z-Tetracosapentaenoic Acid [extracellular space]. HMR 0371, encoded by ABCA1.
- 6Z,9Z,12Z,15Z,18Z-Tetracosapentaenoic Acid [extracellular space] <-> 6Z,9Z,12Z,15Z,18Z-Tetracosapentaenoic Acid [cytosol]. Fatty Acid Transport via Diffusion, no gene assigned. PMID 11788354, 12864740.
- H2O [cytosol] + ATP [cytosol] + 6Z,9Z,12Z,15Z,18Z-Tetracosapentaenoic Acid [cytosol] -> H+ [cytosol] + ADP [cytosol] + Orthophosphate [cytosol] + 6Z,9Z,12Z,15Z,18Z-Tetracosapentaenoic Acid [extracellular space]. HMR 0423, encoded by ABCA1.
- 9Z,12Z,15Z,18Z-Tetracosatetraenoic Acid [extracellular space] <-> 9Z,12Z,15Z,18Z-Tetracosatetraenoic Acid [cytosol]. Fatty Acid Transport via Diffusion, no gene assigned. PMID 11788354, 12864740.
- H2O [cytosol] + ATP [cytosol] + 9Z,12Z,15Z,18Z-Tetracosatetraenoic Acid [cytosol] -> H+ [cytosol] + ADP [cytosol] + Orthophosphate [cytosol] + 9Z,12Z,15Z,18Z-Tetracosatetraenoic Acid [extracellular space]. HMR 0419, encoded by ABCA1.
- Timnodonic Acid C20:5, N-3 [extracellular space] <-> Timnodonic Acid C20:5, N-3 [cytosol]. Fatty Acid Transport via Diffusion, no gene assigned. PMID 11788354, 12864740.
- H2O [cytosol] + ATP [cytosol] + Timnodonic Acid C20:5, N-3 [cytosol] -> H+ [cytosol] + ADP [cytosol] + Orthophosphate [cytosol] + Timnodonic Acid C20:5, N-3 [extracellular space]. HMR 0363, encoded by ABCA1.
- Tetradecanoic Acid [extracellular space] <-> Tetradecanoic Acid [cytosol]. Tetradecanoate (Transport), encoded by SLC27A2. PMID 10811962, 11161786.
- H2O [cytosol] + ATP [cytosol] + Tetradecanoic Acid [cytosol] -> H+ [cytosol] + ADP [cytosol] + Orthophosphate [cytosol] + Tetradecanoic Acid [extracellular space]. ATP-Binding Cassette (ABC) Tcdb:3.A.1.211.1 (EC 2.3.1.86), encoded by ABCA1. PMID 16858612.
- ATP [cytosol] + CoA [cytosol] + Tetradecanoic Acid [extracellular space] -> AMP [cytosol] + Diphosphate [cytosol] + Myristoyl Coenzyme A [cytosol]. Uptake of Hexadecanoate, no gene assigned. PMID 10518211, 20086080, 12856180.
- Vaccenic Acid [extracellular space] <-> Vaccenic Acid [cytosol]. Fatty Acid Transport via Diffusion, no gene assigned. PMID 11788354, 12864740.
- H2O [cytosol] + ATP [cytosol] + Vaccenic Acid [cytosol] -> H+ [cytosol] + ADP [cytosol] + Orthophosphate [cytosol] + Vaccenic Acid [extracellular space]. HMR 0261, encoded by ABCA1.
- Calciol [cytosol] -> Calciol [extracellular space]. Vitamin D3 Release, no gene assigned. I am not sure how vitamin D3 is released from Skin cells based on Vitamins, G.F.M. Ball,2004, Blackwell publishing, 1st ed (book) pg.193 IT
- Calciol [extracellular space] -> Calciol [cytosol]. Vitamin D3 Uptake, encoded by GOT2 or CD36. I am not sure how vitamin D3 is taken up  from peripheral cells based on Vitamins, G.F.M. Ball,2004, Blackwell publishing, 1st ed (book) pg.193 IT
- H+ [extracellular space] + Zinc [extracellular space] -> H+ [cytosol] + Zinc [cytosol]. Zinc (Zn2+)-Iron (Fe2+) Permease (Zip), Tcdb:2.A.55.2.3, encoded by SLC11A1. PMID 14530970.
- Zinc [cytosol] -> Zinc [extracellular space]. Cation Diffusion Facilitator (Cdf) Tcdb:2.A.4.2.3, encoded by SLC30A1. PMID 12748859.
- H+ [extracellular space] + Glycylproline [extracellular space] -> H+ [cytosol] + Glycylproline [cytosol]. Transport of Glycylproline by the Apical Pept1 Amino Acid Transporters, encoded by SLC15A1. PMID 7858848, 14965252, 14977407, 10330047. PEPT1 appears to transport all di- and tri- peptides across the brush border of the intestinal cells (Sareen S. Gropper, Jack L. Smith, James L. Groff (2009) Advanced nutrition and human metabolism, Wadsworth cengage learning, 5th edition, page 193). PEPT1 is expressed highly in intestinal cells where as PEPT2 is localized to renal cells (PMID: 10330047).
- Glycylproline [cytosol] <-> Glycylproline [extracellular space]. Transport of Glycylproline, no gene assigned. PMID 24870542. curation of Harvey. Addition of new rxns to Recon for enabling accurate whole-body physiology. Genes/proteins for the metabolic reactions occurance in the respective organ come from Human proteome data by Kim et al. Corresponding metabolites needed to be mentioned with transport reactions.
- H+ [extracellular space] + Leucylleucine [extracellular space] -> H+ [cytosol] + Leucylleucine [cytosol]. Transport of Leucylleucine by the Apical Pept1 Amino Acid Transporters, encoded by SLC15A1. PMID 7858848, 14965252, 14977407, 10330047. PEPT1 appears to transport all di- and tri- peptides across the brush border of the intestinal cells (Sareen S. Gropper, Jack L. Smith, James L. Groff (2009) Advanced nutrition and human metabolism, Wadsworth cengage learning, 5th edition, page 193). PEPT1 is expressed highly in intestinal cells where as PEPT2 is localized to renal cells (PMID: 10330047).
- Leucylleucine [cytosol] <-> Leucylleucine [extracellular space]. Transport of Leucylleucine, Reversible, no gene assigned. PMID 24870542. curation of Harvey. Addition of new rxns to Recon for enabling accurate whole-body physiology. Genes/proteins for the metabolic reactions occurance in the respective organ come from Human proteome data by Kim et al. Corresponding metabolites needed to be mentioned with transport reactions.
- H+ [extracellular space] + L-Prolinylglycine [extracellular space] -> H+ [cytosol] + L-Prolinylglycine [cytosol]. Transport of Prolylglycine by the Apical Pept1 Amino Acid Transporters, encoded by SLC15A1. PMID 7858848, 14965252, 14977407, 10330047. PEPT1 appears to transport all di- and tri- peptides across the brush border of the intestinal cells (Sareen S. Gropper, Jack L. Smith, James L. Groff (2009) Advanced nutrition and human metabolism, Wadsworth cengage learning, 5th edition, page 193). PEPT1 is expressed highly in intestinal cells where as PEPT2 is localized to renal cells (PMID: 10330047).
- L-Prolinylglycine [cytosol] <-> L-Prolinylglycine [extracellular space]. Transport of Prolylglycine, no gene assigned. PMID 24870542. curation of Harvey. Addition of new rxns to Recon for enabling accurate whole-body physiology. Genes/proteins for the metabolic reactions occurance in the respective organ come from Human proteome data by Kim et al. Corresponding metabolites needed to be mentioned with transport reactions.
- H2O [cytosol] + ATP [cytosol] + Thiamin [cytosol] -> H+ [cytosol] + ADP [cytosol] + Orthophosphate [cytosol] + Thiamin [extracellular space]. Transport of Thiamine, no gene assigned. PMID 10964259, 8254515, 12645798. thiamine exit from the enterocytes, depends on sodium and energy mediated by Na/K ATPase. Thiamine exit is directly coupled to ATP hydrolysis (PMID: 12645798).
- H+ [cytosol] + Thiamin [extracellular space] <-> H+ [extracellular space] + Thiamin [cytosol]. Thiamine Transport in via Proton Antiport, encoded by SLC19A3 or SLC19A2.
- H2O [cytosol] + ATP [cytosol] + (+)-Alpha-Tocopherol [cytosol] -> H+ [cytosol] + ADP [cytosol] + Orthophosphate [cytosol] + (+)-Alpha-Tocopherol [extracellular space]. Efflux of Alpha-Tocopherol into the Lyphatics in Chylomicrons, encoded by ABCA1. PMID 15213020, 17320165. ATP binding cassete required for efflux of the vitamin E into the lymph form the enterocytes.
- (+)-Alpha-Tocopherol [extracellular space] -> (+)-Alpha-Tocopherol [cytosol]. Vitamin E Transport by Scarb1, encoded by SCARB1 and NPC1L1.
- H2O [extracellular space] + Glycerol [extracellular space] <-> H2O [cytosol] + Glycerol [cytosol]. Water And Glycerol Transport by Aqp, encoded by AQP3 or AQP7 or AQP9 or AQP10.
- Glycerol [cytosol] <-> Glycerol [extracellular space]. Glycerol Transport via Channel, no gene assigned. PMID 9405233.
- H2O [cytosol] + ATP [cytosol] + Protoheme [cytosol] -> H+ [cytosol] + ADP [cytosol] + Orthophosphate [cytosol] + Protoheme [extracellular space]. Heme Transport by ABCg2, encoded by ABCG2.
- Protoheme [extracellular space] -> Protoheme [cytosol]. Heme Transport, encoded by SLC46A1 or LRP1. PMID 16143108.
- H2O [cytosol] + ATP [cytosol] + Retinal [extracellular space] -> H+ [cytosol] + ADP [cytosol] + Orthophosphate [cytosol] + Retinal [cytosol]. Vitamin Transport by ABCa4, encoded by ABCA4.
- Retinal [cytosol] <-> Retinal [extracellular space]. Transport of Retinal, no gene assigned. PMID 24870542. curation of Harvey. Addition of new rxns to Recon for enabling accurate whole-body physiology. Genes/proteins for the metabolic reactions occurance in the respective organ come from Human proteome data by Kim et al. Corresponding metabolites needed to be mentioned with transport reactions.
- Sodium [cytosol] + O-Acetylcarnitine [cytosol] <-> Sodium [extracellular space] + O-Acetylcarnitine [extracellular space]. Transport of O-Acetylcarnitine, encoded by SLC22A5.
- O-Acetylcarnitine [extracellular space] <-> O-Acetylcarnitine [cytosol]. Transport of Acetyl Carnitine, no gene assigned. Added during debugging the metabolomic data sets, to enable their uptake by kidney only, and not other organs.
- Sodium [cytosol] + 6Z,9Z-Octadecadienoylcarnitine [cytosol] -> Sodium [extracellular space] + 6Z,9Z-Octadecadienoylcarnitine [extracellular space]. Transport of 6Z,9Z-Octadecadienoylcarnitine, encoded by SLC22A5.
- 6Z,9Z-Octadecadienoylcarnitine [extracellular space] <-> 6Z,9Z-Octadecadienoylcarnitine [cytosol]. Transport of 6Z,9Z-Octadecadienoylcarnitine, no gene assigned. Added during debugging the metabolomic data sets, to enable their uptake by kidney only, and not other organs.
- Sodium [cytosol] + L-Oleoylcarnitine [cytosol] -> Sodium [extracellular space] + L-Oleoylcarnitine [extracellular space]. Transport of L-Oleoylcarnitine, encoded by SLC22A5.
- L-Oleoylcarnitine [extracellular space] <-> L-Oleoylcarnitine [cytosol]. Transport of L-Oleoylcarnitine, no gene assigned. Added during debugging the metabolomic data sets, to enable their uptake by kidney only, and not other organs.
- Sodium [cytosol] + O-Octadecanoyl-R-Carnitine [cytosol] -> Sodium [extracellular space] + O-Octadecanoyl-R-Carnitine [extracellular space]. Transport of O-Octadecanoyl-R-Carnitine, encoded by SLC22A5.
- O-Octadecanoyl-R-Carnitine [extracellular space] <-> O-Octadecanoyl-R-Carnitine [cytosol]. Transport of O-Octadecanoyl-R-Carnitine, no gene assigned. Added during debugging the metabolomic data sets, to enable their uptake by kidney only, and not other organs.
- Sodium [cytosol] + L-Palmitoylcarnitine [cytosol] -> Sodium [extracellular space] + L-Palmitoylcarnitine [extracellular space]. Transport of L-Palmitoylcarnitine, encoded by SLC22A5.
- L-Palmitoylcarnitine [extracellular space] <-> L-Palmitoylcarnitine [cytosol]. Transport of L-Palmitoylcarnitine, no gene assigned. Added during debugging the metabolomic data sets, to enable their uptake by kidney only, and not other organs.
- Sodium [cytosol] + Palmitoleoyl-Carnitine [cytosol] -> Sodium [extracellular space] + Palmitoleoyl-Carnitine [extracellular space]. Transport of Palmitoleoyl-Carnitine, encoded by SLC22A5.
- Palmitoleoyl-Carnitine [extracellular space] <-> Palmitoleoyl-Carnitine [cytosol]. Transport of Palmitoleoyl-Carnitine, no gene assigned. Added during debugging the metabolomic data sets, to enable their uptake by kidney only, and not other organs.
- H2O [cytosol] + ATP [cytosol] + 12-Hydroperoxyeicosa-5,8,10,14-tetraenoate [cytosol] -> H+ [cytosol] + ADP [cytosol] + Orthophosphate [cytosol] + 12-Hydroperoxyeicosa-5,8,10,14-tetraenoate [extracellular space]. Transport of 12-Hydroperoxyeicosa-5, 8, 10, 14-Tetraenoate, by FATP (EC 3.1.1.4), no gene assigned. PMID 9831619, 5555776, 23104810. long chain transport requires ATP. We surmised that E. coli already possesses the ability to secrete FFA via native drug efflux pumps or other transport machinery and sought to identify the genes responsible in this study such that they could be overexpressed to allow improved production of FFA.
- 12-Hydroperoxyeicosa-5,8,10,14-tetraenoate [extracellular space] -> 12-Hydroperoxyeicosa-5,8,10,14-tetraenoate [cytosol]. Transport of 12-Hydroperoxyeicosa-5, 8, 10, 14-Tetraenoate, by Diffusion, no gene assigned. PMID 17494091, 17164132, 8593700.
- H2O [cytosol] + ATP [cytosol] + 15S-Hydroperoxyeicosatetraenoate [cytosol] -> H+ [cytosol] + ADP [cytosol] + Orthophosphate [cytosol] + 15S-Hydroperoxyeicosatetraenoate [extracellular space]. Transport of 15(S)-HPETE, Active Transport (EC 3.1.1.4), no gene assigned. PMID 23104810. Energy required for efflux of long chain fatty acids. We surmised that E. coli already possesses the ability to secrete FFA via native drug efflux pumps or other transport machinery and sought to identify the genes responsible in this study such that they could be overexpressed to allow improved production of FFA.
- 15S-Hydroperoxyeicosatetraenoate [extracellular space] -> 15S-Hydroperoxyeicosatetraenoate [cytosol]. Transport of 15(S)-HPETE, Diffusion, no gene assigned. PMID 17494091, 17164132, 8593700.
- 2 H+ [cytosol] + 5-Amino-4-Oxopentanoate [cytosol] <-> 2 H+ [extracellular space] + 5-Amino-4-Oxopentanoate [extracellular space]. Transport of 5-Amino-4-Oxopentanoate, Proton Symport, no gene assigned. PMID 11752223.
- H+ [extracellular space] + 5-Amino-4-Oxopentanoate [extracellular space] -> H+ [cytosol] + 5-Amino-4-Oxopentanoate [cytosol]. 5-Aminolevulinate Transport in via Proton Symport, no gene assigned. PMID 21749716. taken from RBC model
- H2O [cytosol] + ATP [cytosol] + 11,12-Epoxyeicosatrienoic Acid [cytosol] -> H+ [cytosol] + ADP [cytosol] + Orthophosphate [cytosol] + 11,12-Epoxyeicosatrienoic Acid [extracellular space]. Transport of 11, 12-EET, FATP, no gene assigned. PMID 23104810. Energy involved in long chain fatty acid efflux. We surmised that E. coli already possesses the ability to secrete FFA via native drug efflux pumps or other transport machinery and sought to identify the genes responsible in this study such that they could be overexpressed to allow improved production of FFA.
- 11,12-Epoxyeicosatrienoic Acid [extracellular space] -> 11,12-Epoxyeicosatrienoic Acid [cytosol]. Transport of 11, 12-EET, Diffusion, no gene assigned. PMID 17494091, 17164132, 8593700.
- H2O [cytosol] + ATP [cytosol] + 14,15-Epoxy-5,8,11-Eicosatrienoic Acid [cytosol] -> H+ [cytosol] + ADP [cytosol] + Orthophosphate [cytosol] + 14,15-Epoxy-5,8,11-Eicosatrienoic Acid [extracellular space]. Transport of 14, 15-EET, Active Transport, no gene assigned. PMID 9831619, 5555776, 23104810. Energy required for efflux of long chain fatty acids. We surmised that E. coli already possesses the ability to secrete FFA via native drug efflux pumps or other transport machinery and sought to identify the genes responsible in this study such that they could be overexpressed to allow improved production of FFA.
- 14,15-Epoxy-5,8,11-Eicosatrienoic Acid [extracellular space] -> 14,15-Epoxy-5,8,11-Eicosatrienoic Acid [cytosol]. Transport of 14, 15-EET, Diffusion, no gene assigned. PMID 17494091, 17164132, 8593700.
- H2O [cytosol] + ATP [cytosol] + (12S)-12-hydroxyheptadeca-5,8,10-trienoic acid (12S-HHT) [cytosol] -> H+ [cytosol] + ADP [cytosol] + Orthophosphate [cytosol] + (12S)-12-hydroxyheptadeca-5,8,10-trienoic acid (12S-HHT) [extracellular space]. Transport of 12S-HHT, FATP, no gene assigned. PMID 24653705, 9831619, 5555776, 23104810. Energy required for efflux of long chain fatty acids. We surmised that E. coli already possesses the ability to secrete FFA via native drug efflux pumps or other transport machinery and sought to identify the genes responsible in this study such that they could be overexpressed to allow improved production of FFA.
- (12S)-12-hydroxyheptadeca-5,8,10-trienoic acid (12S-HHT) [extracellular space] -> (12S)-12-hydroxyheptadeca-5,8,10-trienoic acid (12S-HHT) [cytosol]. Transport of 12S-HHT by Diffusion, no gene assigned. PMID 17494091, 17164132, 8593700.
- H2O [cytosol] + ATP [cytosol] + 15-Hydroxy-(8Z,11Z,13E)-Eicosatrienoate [cytosol] -> H+ [cytosol] + ADP [cytosol] + Orthophosphate [cytosol] + 15-Hydroxy-(8Z,11Z,13E)-Eicosatrienoate [extracellular space]. Transport of 15-Hydroxy- (8Z, 11Z, 13E)-Eicosatrienoate, Active Transport, no gene assigned. PMID 24653705, 9831619, 5555776, 23104810. Energy required for efflux of long chain fatty acids. We surmised that E. coli already possesses the ability to secrete FFA via native drug efflux pumps or other transport machinery and sought to identify the genes responsible in this study such that they could be overexpressed to allow improved production of FFA.
- H2O [cytosol] + ATP [cytosol] + 15-Hydroxy-(8Z,11Z,13E)-Eicosatrienoate [extracellular space] -> H+ [cytosol] + ADP [cytosol] + Orthophosphate [cytosol] + 15-Hydroxy-(8Z,11Z,13E)-Eicosatrienoate [cytosol]. Transport of 15-Hydroxy- (8Z, 11Z, 13E)-Eicosatrienoate, Active, encoded by SLC27A1 or SLC27A2 or SLC27A3 or SLC27A4 or SLC27A5 or SLC27A6. PMID 16868315, 17901542, 17495600. fatty acid transport proteins mediate the uptake of long and very long chain fatty acids. These transport proteins are widely distributed and thought to possess fatty acid activating properties. May requires other proteins also.
- H2O [cytosol] + ATP [cytosol] + 15(S)-(15R)-15-Hydroxyeicosa-5Z,8Z,11Z,13E,17Z-Pentaenoate [cytosol] -> H+ [cytosol] + ADP [cytosol] + Orthophosphate [cytosol] + 15(S)-(15R)-15-Hydroxyeicosa-5Z,8Z,11Z,13E,17Z-Pentaenoate [extracellular space]. Transport of 15(S)-HEPE, Active Transport, no gene assigned. PMID 24653705, 9831619, 5555776, 23104810. Energy required for efflux of long chain fatty acids. We surmised that E. coli already possesses the ability to secrete FFA via native drug efflux pumps or other transport machinery and sought to identify the genes responsible in this study such that they could be overexpressed to allow improved production of FFA.
- 15(S)-(15R)-15-Hydroxyeicosa-5Z,8Z,11Z,13E,17Z-Pentaenoate [extracellular space] -> 15(S)-(15R)-15-Hydroxyeicosa-5Z,8Z,11Z,13E,17Z-Pentaenoate [cytosol]. Transport of 15(S)-HEPE, Diffusion, no gene assigned. PMID 17494091, 17164132, 8593700.
- H2O [cytosol] + ATP [cytosol] + 14,15-Dihete [cytosol] -> H+ [cytosol] + ADP [cytosol] + Orthophosphate [cytosol] + 14,15-Dihete [extracellular space]. Transport of 14, 15-DIHETE, Active Transport, no gene assigned. PMID 24653705, 9831619, 5555776, 23104810. Energy required for efflux of long chain fatty acids. We surmised that E. coli already possesses the ability to secrete FFA via native drug efflux pumps or other transport machinery and sought to identify the genes responsible in this study such that they could be overexpressed to allow improved production of FFA.
- 14,15-Dihete [extracellular space] -> 14,15-Dihete [cytosol]. Transport of 14, 15-DIHETE, Diffusion, no gene assigned. PMID 17494091, 17164132, 8593700.
- L-Normetanephrine [extracellular space] <-> L-Normetanephrine [cytosol]. Transport of L-Normetanephrine, no gene assigned. PMID 24870542. curation of Harvey. Addition of new rxns to Recon for enabling accurate whole-body physiology. Genes/proteins for the metabolic reactions occurance in the respective organ come from Human proteome data by Kim et al. Corresponding metabolites needed to be mentioned with transport reactions.
- 2 H2O [cytosol] + 2 ATP [cytosol] + 3 L-Normetanephrine [cytosol] -> 2 H+ [cytosol] + 2 ADP [cytosol] + 2 Orthophosphate [cytosol] + 3 L-Normetanephrine [extracellular space]. L-Normetanephrine Seceretion via Secretory Vesicle (ATP Driven), no gene assigned. PMID 21749716. taken from RBC model
- H+ [extracellular space] + N-Acetylneuraminate [extracellular space] -> H+ [cytosol] + N-Acetylneuraminate [cytosol]. N-Acetylneuraminate Proton Symport, no gene assigned. PMID 21749716. taken from RBC model
- N-Acetylneuraminate [cytosol] -> N-Acetylneuraminate [extracellular space]. N-Acetylneuraminate Export, no gene assigned. PMID 25901891. Systematic prediction of health-relevant human-microbial co-metabolism through a computational framework

Subsystem: Transport, extracellular